Cardiolipin Biosynthesis CL(18:2(9Z,12Z)/18:0/22:5(7Z,10Z,13Z,16Z,19Z)/20:3(11Z,14Z,17Z)) (SMP0657261)

Organism: Rattus norvegicus
Category: Metabolite Pathway / Metabolic

Summary:
Cardiolipin (CL) is an important component of the inner mitochondrial membrane where it constitutes about 20% of the total lipid composition. It is essential for the optimal function of numerous enzymes that are involved in mitochondrial energy metabolism (Wikipedia). Cardiolipin biosynthesis occurs mainly in the mitochondria, but there also exists an alternative synthesis route for CDP-diacylglycerol that takes place in the endoplasmic reticulum. This second route may supplement this pathway. All membrane-localized enzymes are coloured dark green in the image. First, dihydroxyacetone phosphate (or glycerone phosphate) from glycolysis is used by the cytosolic enzyme glycerol-3-phosphate dehydrogenase [NAD(+)] to synthesize sn-glycerol 3-phosphate. Second, the mitochondrial outer membrane enzyme glycerol-3-phosphate acyltransferase esterifies an acyl-group to the sn-1 position of sn-glycerol 3-phosphate to form 1-acyl-sn-glycerol 3-phosphate (lysophosphatidic acid or LPA). Third, the enzyme 1-acyl-sn-glycerol-3-phosphate acyltransferase converts LPA into phosphatidic acid (PA or 1,2-diacyl-sn-glycerol 3-phosphate) by esterifying an acyl-group to the sn-2 position of the glycerol backbone. PA is then transferred to the inner mitochondrial membrane to continue cardiolipin synthesis. Fourth, magnesium-dependent phosphatidate cytidylyltransferase catalyzes the conversion of PA into CDP-diacylglycerol. Fifth, CDP-diacylglycerol--glycerol-3-phosphate 3-phosphatidyltransferase synthesizes phosphatidylglycerophosphate (PGP). Sixth, phosphatidylglycerophosphatase and protein-tyrosine phosphatase dephosphorylates PGP to form phosphatidylglycerol (PG). Last, cardiolipin synthase catalyzes the synthesis of cardiolipin by transferring a phosphatidyl group from a second CDP-diacylglycerol to PG. It requires a divalent metal cation cofactor.

References:
PMID 15057822, PMID 22673903, PMID 15489334, PMID 15632090